AGORA2 Streptococcus dysgalactiae subsp equisimilis GGS 124: Vitamin B2 metabolism
Organism: Streptococcus dysgalactiae subsp equisimilis GGS 124
6 reactions and 10 genes.

1. Ferroxidase, EC 1.16.3.1
   4 Fe2+ + 4 H+ + O2 => 4 Fe3+ + 2 H2O  (cytosol)
   Genes: SDEG_RS07445
   MetaNetX MNXR2250

2. GTP diphosphokinase, EC 2.7.6.5
   ATP + GTP => AMP + Guanosine 3-diphosphate 5-triphosphate + H+  (cytosol)
   Genes: SDEG_RS01140 or (yjbM or WP_012766509.1 or SDEG_RS04395)
   MetaNetX MNXR69192

3. 5-Nucleotidase (dTMP), EC 3.1.3.35, 3.1.3.5, 3.1.3.89
   H2O + NMN => phosphate + N-Ribosylnicotinamide  (cytosol)
   Genes: SDEG_RS04090
   MetaNetX MNXR15016

4. Riboflavin Kinase, EC 2.7.1.26
   ATP + Riboflavin => ADP + FMN + H+  (cytosol)
   Genes: 486410.3.1046_17_19.peg
   KEGG R00549; MetaNetX MNXR103429

5. FMN Adenylyltransferase, EC 2.7.7.2
   ATP + FMN + H+ => FAD + Diphosphate  (cytosol)
   Genes: 486410.3.1046_17_19.peg
   Rhea 17240; KEGG R00161; MetaNetX MNXR95501

6. FMN reductase, EC 1.5.1.29
   FMN + H+ + NADH => Reduced FMN + NAD+  (cytosol)
   Genes: WP_012767145.1 or WP_003057874.1 or WP_037587517.1
   MetaNetX MNXR69003